Glycine, serine, alanine, and threonine metabolism in Campylobacter curvus 525.92
Subsystem of AGORA 1.03 Campylobacter curvus 525.92, a genome-scale metabolic model of Campylobacter curvus 525.92. It holds 12 reactions and 15 genes.

1. L-2-amino-3-oxobutanoate decarboxylation (spontaneous), EC 1.1.1.381
   L-2-amino-3-oxobutanoic acid + H+ → ammonioacetone + CO2  (cytosol)

2. aspartate kinase, irreversible
   L-aspartate(1-) + ATP → 4-Phospho-L-aspartate + ADP  (cytosol)
   Genes: 360105.10.peg.1399 or 360105.10.peg.1400 or 360105.10.peg.1485 or 360105.10.peg.753

3. aspartate-semialdehyde dehydrogenase, EC 1.2.1.11
   L-Aspartate 4-semialdehyde + NADP+ + phosphate ⇌ 4-Phospho-L-aspartate + H+ + NADPH  (cytosol)
   Genes: 360105.10.peg.1532

4. homoserine dehydrogenase (NADH)
   L-homoserine + NAD+ ⇌ L-Aspartate 4-semialdehyde + H+ + NADH  (cytosol)
   Genes: 360105.10.peg.223

5. homoserine dehydrogenase (NADPH), EC 1.1.1.3
   L-homoserine + NADP+ ⇌ L-Aspartate 4-semialdehyde + H+ + NADPH  (cytosol)
   Genes: 360105.10.peg.223

6. homoserine kinase, EC 2.7.1.39
   ATP + L-homoserine → ADP + H+ + O-phosphonato-L-homoserine(2-)  (cytosol)
   Genes: 360105.10.peg.1311 or 360105.10.peg.1574

7. Threonine Synthase, EC 4.2.3.1
   H2O + O-phosphonato-L-homoserine(2-) → phosphate + L-threonine  (cytosol)
   Genes: 360105.10.peg.1353 or 360105.10.peg.800

8. L-Threonine Deaminase, EC 4.3.1.19
   L-threonine → 2-Oxobutanoate + Ammonium  (cytosol)
   Genes: 360105.10.peg.886

9. 3-Phospho-D-glycerateNAD+ 2-oxidoreductase
   3-Phospho-D-glycerate + NAD+ ⇌ 3-phosphonatooxypyruvate(3-) + H+ + NADH  (cytosol)
   Genes: 360105.10.peg.594

10. Phosphoserine Transaminase, EC 2.6.1.52
   3-phosphonatooxypyruvate(3-) + L-glutamate(1-) → 2-Oxoglutarate + O-Phospho-L-serine  (cytosol)
   Genes: 360105.10.peg.1660

11. Phosphoserine Phosphatase (L-Serine), EC 3.1.3.3
   H2O + O-Phospho-L-serine → phosphate + L-serine  (cytosol)
   Genes: 360105.10.peg.1677

12. Glycine Hydroxymethyltransferase, Reversible, EC 2.1.2.1
   L-serine + 5,6,7,8-Tetrahydrofolate ⇌ Glycine + H2O + 5,10-Methylenetetrahydrofolate  (cytosol)
   Genes: 360105.10.peg.521